Path2Models BMID000000142659: Toluene degradation
Organism: Escherichia coli O83:H1 (strain NRG 857C / AIEC)
3 reactions and 3 genes.
The model assigns no subsystems; reactions are grouped by the KEGG pathway of their KEGG reaction, so a group may be only a fragment of its pathway. Arrows are two-way because the pipeline did not curate directions.

1. dienelactone hydrolase (MNXR58015_i), EC 3.1.1.45
   H2O + 3-Chloro-2-methyldienelactone <=> H(+) + 3-chloro-2-methyl-maleylacetate  (intracellular)
   Genes: NRG857_14885 or NRG857_19100

2. dienelactone hydrolase (MNXR10797_i), EC 3.1.1.-, 3.1.1.45
   H2O + 2-chloro-5-methyl-dienelactone <=> H(+) + 2-chloro-5-methyl-maleylacetate  (intracellular)
   Genes: NRG857_14885 or NRG857_19100

3. Toluene,NADPH:oxogen oxidoreductase (3-hydroxylating) (MNXR15357_i), EC 1.14.13.-
   H2O + 3-phenylphenol + NADP(+) <=> H(+) + dioxygen + NADPH + toluene  (intracellular)
   Genes: NRG857_03285